Model Exported from COBRA Toolbox (hongzhonglu/yeast_GEM_multi_omics_analysis): Growth
Organism: Saccharomyces cerevisiae S288C
9 reactions.

reaction | equation | compartment | EC | gene rule | PMID
r_2108: lipid pseudoreaction - merge | lipid backbone + lipid chain → lipid | cytoplasm | - | - | -
r_4041: biomass pseudoreaction | 55.3 ATP + 55.3 H2O + lipid + protein + carbohydrate + RNA + DNA + cofactor + ion → 55.3 ADP + biomass + 55.3 H+ + 55.3 phosphate | cytoplasm | - | - | -
r_4046: non-growth associated maintenance reaction | ATP + H2O → ADP + H+ + phosphate | cytoplasm | - | - | -
r_4047: protein pseudoreaction | 0.527012 Ala-tRNA(Ala) + 0.184592 Arg-tRNA(Arg) + 0.11682 Asn-tRNA(Asn) + 0.341731 Asp-tRNA(Asp) + 0.00758126 Cys-tRNA(Cys) + 0.12107 Gln-tRNA(Gln) + 0.34667 Glu-tRNA(Glu) + 0.333575 Gly-tRNA(Gly) + 0.0761572 His-tRNA(His) + 0.22135 Ile-tRNA(Ile) + 0.340467 Leu-tRNA(Leu) + 0.328751 Lys-tRNA(Lys) + 0.0582379 Met-tRNA(Met) + 0.153808 Phe-tRNA(Phe) + 0.189187 Pro-tRNA(Pro) + 0.212964 Ser-tRNA(Ser) + 0.219857 Thr-tRNA(Thr) + 0.0326224 Trp-tRNA(Trp) + 0.117165 Tyr-tRNA(Tyr) + 0.30394 Val-tRNA(Val) → 0.527012 tRNA(Ala) + 0.184592 tRNA(Arg) + 0.11682 tRNA(Asn) + 0.341731 tRNA(Asp) + 0.00758126 tRNA(Cys) + 0.12107 tRNA(Gln) + 0.34667 tRNA(Glu) + 0.333575 tRNA(Gly) + 0.0761572 tRNA(His) + 0.22135 tRNA(Ile) + 0.340467 tRNA(Leu) + 0.328751 tRNA(Lys) + 0.0582379 tRNA(Met) + 0.153808 tRNA(Phe) + 0.189187 tRNA(Pro) + 0.212964 tRNA(Ser) + 0.219857 tRNA(Thr) + 0.0326224 tRNA(Trp) + 0.117165 tRNA(Tyr) + 0.30394 tRNA(Val) + protein | cytoplasm | - | - | -
r_4048: carbohydrate pseudoreaction | 0.748515 (1->3)-beta-D-glucan + 0.250092 (1->6)-beta-D-glucan + 0.361415 glycogen + 0.71094 mannan + 0.138276 trehalose → carbohydrate | cytoplasm | - | - | -
r_4049: RNA pseudoreaction | 0.0445348 AMP + 0.0432762 CMP + 0.0445348 GMP + 0.0579921 UMP → RNA | cytoplasm | - | - | -
r_4050: DNA pseudoreaction | 0.0036 dAMP + 0.0024 dCMP + 0.0024 dGMP + 0.0036 dTMP → DNA | cytoplasm | - | - | -
r_4598: cofactor pseudoreaction | 0.00019 coenzyme A + 1e-05 FAD + 0.00265 NAD + 0.00015 NADH + 0.00057 NADP(+) + 0.0027 NADPH + 0.00099 riboflavin + 1.2e-06 TDP + 6.34e-05 THF + 1e-06 heme a → cofactor | cytoplasm | - | - | -
r_4599: ion pseudoreaction | 3.04e-05 iron(2+) + 0.00363 potassium + 0.00397 sodium + 0.02 sulphate + 0.00129 chloride + 0.00273 Mn(2+) + 0.000748 Zn(2+) + 0.000217 Ca(2+) + 0.00124254 Mg(2+) + 0.000659 Cu2(+) → ion | cytoplasm | - | - | -